One subsystem of GCA_010120595.1 (dienerlab/2026_strain_course), a genome-scale metabolic model of an organism or community that the file does not name: 5 reactions and 1 gene.

- L-Glutamine <=> D-Glutamine in the cytosol. glutamine racemase (EC 5.1.1.10, 5.1.1.1), encoded by CP038020_1_66.
- L-Serine <=> D-Serine in the cytosol. serine racemase (EC 5.1.1.10, 5.1.1.1), encoded by CP038020_1_66.
- Ornithine <=> D-Ornithine in the cytosol. ornithine racemase (EC 5.1.1.10, 5.1.1.1), encoded by CP038020_1_66.
- L-Cysteine <=> D-Cysteine in the cytosol. 2-Amino-3-mercaptopropionic acid racemase (EC 5.1.1.10, 5.1.1.1), encoded by CP038020_1_66.
- L-Amino acid <=> D-Amino acid in the cytosol. amino-acid racemase (EC 5.1.1.10, 5.1.1.1), encoded by CP038020_1_66.

Subsystem: staphyloferrin A biosynthesis